A KEGG organism pathway
Organism: Roseovarius phycicola (Prokaryotes > Bacteria > Alphaproteobacteria > Roseovarius)
Genes are placed on KEGG's reference pathway by orthology. The organism may not use every step.
Only part of this genome's gene assignments is listed here.

Reaction sequence 1
1) D-Fructose 6-phosphate => D-Glucosamine 6-phosphate. L-Glutamine + D-Fructose 6-phosphate <=> L-Glutamate + D-Glucosamine 6-phosphate (R00768, EC 2.6.1.16). Catalysed by glutamine---fructose-6-phosphate transaminase (isomerizing): glmS (RZ517_12265).
2) D-Glucosamine 6-phosphate => alpha-D-Glucosamine 1-phosphate. alpha-D-Glucosamine 1-phosphate <=> D-Glucosamine 6-phosphate (R02060, EC 5.4.2.10). Catalysed by phosphoglucosamine mutase: glmM (RZ517_02080).
3) alpha-D-Glucosamine 1-phosphate => N-Acetyl-alpha-D-glucosamine 1-phosphate. Acetyl-CoA + alpha-D-Glucosamine 1-phosphate <=> CoA + N-Acetyl-alpha-D-glucosamine 1-phosphate (R05332, EC 2.3.1.157). Catalysed by bifunctional UDP-N-acetylglucosamine pyrophosphorylase / glucosamine-1-phosphate N-acetyltransferase: glmU (RZ517_12260).
4) N-Acetyl-alpha-D-glucosamine 1-phosphate => UDP-N-acetyl-alpha-D-glucosamine. UTP + N-Acetyl-alpha-D-glucosamine 1-phosphate <=> Diphosphate + UDP-N-acetyl-alpha-D-glucosamine (R00416, EC 2.7.7.23). Catalysed by bifunctional UDP-N-acetylglucosamine pyrophosphorylase / glucosamine-1-phosphate N-acetyltransferase: glmU.
5) UDP-N-acetyl-alpha-D-glucosamine => UDP-N-acetyl-3-(1-carboxyvinyl)-D-glucosamine. Phosphoenolpyruvate + UDP-N-acetyl-alpha-D-glucosamine <=> UDP-N-acetyl-3-(1-carboxyvinyl)-D-glucosamine + Orthophosphate (R00660, EC 2.5.1.7). Catalysed by UDP-N-acetylglucosamine 1-carboxyvinyltransferase: murA (RZ517_04295).
6) UDP-N-acetyl-3-(1-carboxyvinyl)-D-glucosamine => UDP-N-acetylmuramate. UDP-N-acetylmuramate + NAD+ <=> UDP-N-acetyl-3-(1-carboxyvinyl)-D-glucosamine + NADH + H+ (R03191, EC 1.3.1.98). Catalysed by UDP-N-acetylmuramate dehydrogenase: murB (RZ517_12410). Alternatively: UDP-N-acetylmuramate + NADP+ <=> UDP-N-acetyl-3-(1-carboxyvinyl)-D-glucosamine + NADPH + H+ (R03192, EC 1.3.1.98). Catalysed by UDP-N-acetylmuramate dehydrogenase: murB.

Reaction sequence 2
1) D-Glucose 1-phosphate => dTDP-glucose. dTTP + D-Glucose 1-phosphate <=> Diphosphate + dTDP-glucose (R02328, EC 2.7.7.24). Catalysed by glucose-1-phosphate thymidylyltransferase: rfbA (RZ517_02130).
2) dTDP-glucose => dTDP-4-oxo-6-deoxy-D-glucose. dTDP-glucose <=> dTDP-4-oxo-6-deoxy-D-glucose + H2O (R06513, EC 4.2.1.46). Catalysed by dTDP-glucose 4,6-dehydratase: rfbB (RZ517_02140).
3) dTDP-4-oxo-6-deoxy-D-glucose <=> dTDP-4-dehydro-beta-L-rhamnose (R06514, EC 5.1.3.13). Catalysed by dTDP-4-dehydrorhamnose 3,5-epimerase: rfbC (RZ517_02145).
4) dTDP-4-dehydro-beta-L-rhamnose => dTDP-L-rhamnose. dTDP-L-rhamnose + NADP+ <=> dTDP-4-dehydro-beta-L-rhamnose + NADPH + H+ (R02777, EC 1.1.1.133). Catalysed by dTDP-4-dehydrorhamnose reductase: rfbD (RZ517_02135).

Reaction sequence 3
1) GDP-mannose => GDP-4-dehydro-6-deoxy-D-mannose. GDP-mannose <=> GDP-4-dehydro-6-deoxy-D-mannose + H2O (R00888, EC 4.2.1.47). Catalysed by GDPmannose 4,6-dehydratase: gmd (RZ517_04215).
2) GDP-4-dehydro-6-deoxy-D-mannose => GDP-4-dehydro-3,6-dideoxy-alpha-D-mannose. GDP-4-dehydro-6-deoxy-D-mannose + L-Glutamate <=> GDP-4-dehydro-3,6-dideoxy-alpha-D-mannose + 2-Oxoglutarate + Ammonia (R11409, EC 4.2.1.168). Catalysed by GDP-4-dehydro-6-deoxy-alpha-D-mannose 3-dehydratase: RZ517_04225.
3) GDP-4-dehydro-3,6-dideoxy-alpha-D-mannose => GDP-beta-L-colitose. GDP-beta-L-colitose + NAD+ <=> GDP-4-dehydro-3,6-dideoxy-alpha-D-mannose + NADH + H+ (R10420, EC 1.1.1.356). Catalysed by GDP-L-colitose synthase: RZ517_04220. Alternatively: GDP-beta-L-colitose + NADP+ <=> GDP-4-dehydro-3,6-dideoxy-alpha-D-mannose + NADPH + H+ (R10421, EC 1.1.1.356). Catalysed by GDP-L-colitose synthase: RZ517_04220.

Reaction sequence 4
1) alpha-D-Glucose => alpha-D-Glucose 6-phosphate. ATP + alpha-D-Glucose <=> ADP + alpha-D-Glucose 6-phosphate (R01786, EC 2.7.1.2). Catalysed by glucokinase: RZ517_02730.
2) alpha-D-Glucose 6-phosphate => D-Glucose 1-phosphate. D-Glucose 1-phosphate <=> alpha-D-Glucose 6-phosphate (R00959, EC 5.4.2.2). Catalysed by phosphomannomutase / phosphoglucomutase: RZ517_17010.
3) D-Glucose 1-phosphate => UDP-glucose. UTP + D-Glucose 1-phosphate <=> Diphosphate + UDP-glucose (R00289, EC 2.7.7.9). Catalysed by UTP--glucose-1-phosphate uridylyltransferase: galU (RZ517_00565).

Reaction sequence 5
1) D-Fructose 6-phosphate <=> D-Mannose 6-phosphate. D-Mannose 6-phosphate <=> D-Fructose 6-phosphate (R00772, EC 5.3.1.8). Catalysed by mannose-1-phosphate guanylyltransferase / mannose-6-phosphate isomerase: RZ517_02150.
2) D-Mannose 6-phosphate <=> D-Mannose 1-phosphate (R01818, EC 5.4.2.8). Catalysed by phosphomannomutase / phosphoglucomutase: RZ517_17010.
3) D-Mannose 1-phosphate => GDP-mannose. GTP + D-Mannose 1-phosphate <=> Diphosphate + GDP-mannose (R00885, EC 2.7.7.13). Catalysed by mannose-1-phosphate guanylyltransferase / mannose-6-phosphate isomerase: RZ517_02150.

Reaction sequence 6
1) UDP-glucose => UDP-glucuronate. UDP-glucose + H2O + 2 NAD+ <=> UDP-glucuronate + 2 NADH + 2 H+ (R00286, EC 1.1.1.22). Catalysed by UDPglucose 6-dehydrogenase: RZ517_02075.
2) UDP-glucuronate <=> UDP-D-galacturonate (R01385, EC 5.1.3.6). Catalysed by UDP-glucuronate 4-epimerase: RZ517_06320.

Reaction sequence 7 (genes listed for only part of it)
1) D-Ribulose 5-phosphate => D-Arabinose 5-phosphate. D-Arabinose 5-phosphate <=> D-Ribulose 5-phosphate (R01530, EC 5.3.1.13). Catalysed by arabinose-5-phosphate isomerase: RZ517_04230.
2) D-Arabinose 5-phosphate => 3-Deoxy-D-manno-octulosonate 8-phosphate. 3-Deoxy-D-manno-octulosonate 8-phosphate + Orthophosphate <=> Phosphoenolpyruvate + D-Arabinose 5-phosphate + H2O (R03254, EC 2.5.1.55). Catalysed by 2-dehydro-3-deoxyphosphooctonate aldolase (KDO 8-P synthase): kdsA (RZ517_17005).
3) 3-Deoxy-D-manno-octulosonate 8-phosphate => 3-Deoxy-D-manno-octulosonate. Reaction R03350.
4) 3-Deoxy-D-manno-octulosonate => CMP-3-deoxy-D-manno-octulosonate. CTP + 3-Deoxy-D-manno-octulosonate <=> Diphosphate + CMP-3-deoxy-D-manno-octulosonate (R03351, EC 2.7.7.38). Catalysed by 3-deoxy-manno-octulosonate cytidylyltransferase (CMP-KDO synthetase): kdsB (RZ517_00570).

Reaction sequence 8 (genes listed for only part of it)
1) 1,6-Anhydro-N-acetyl-beta-muramate => N-Acetylmuramic acid 6-phosphate. ATP + 1,6-Anhydro-N-acetyl-beta-muramate + H2O <=> ADP + N-Acetylmuramic acid 6-phosphate (R12755, EC 2.7.1.170). Catalysed by anhydro-N-acetylmuramic acid kinase: RZ517_11000.
2) N-Acetylmuramic acid 6-phosphate => N-Acetylmuramate. Reaction R11785.
3) N-Acetylmuramate => N-Acetylmuramic acid alpha-1-phosphate. N-Acetylmuramate + ATP <=> N-Acetylmuramic acid alpha-1-phosphate + ADP (R11024, EC 2.7.1.221). Catalysed by N-acetylmuramate 1-kinase: RZ517_01035.
4) N-Acetylmuramic acid alpha-1-phosphate => UDP-N-acetylmuramate. N-Acetylmuramic acid alpha-1-phosphate + UTP <=> UDP-N-acetylmuramate + Diphosphate (R11025, EC 2.7.7.99). Catalysed by N-acetyl-alpha-D-muramate 1-phosphate uridylyltransferase: RZ517_01040.

Further reactions
UDP-glucose <=> UDP-alpha-D-galactose (R00291, EC 5.1.3.2). Catalysed by UDP-glucose 4-epimerase: galE (RZ517_00560).
alpha-D-Glucose 6-phosphate <=> D-Fructose 6-phosphate (R13199, EC 5.3.1.9). Catalysed by glucose-6-phosphate isomerase: pgi (RZ517_10830).
N-Acetyl-D-glucosamine => N-Acetyl-alpha-D-glucosamine 1-phosphate. N-Acetyl-D-glucosamine + ATP <=> N-Acetyl-alpha-D-glucosamine 1-phosphate + ADP (R08968, EC 2.7.1.162, 2.7.1.-). Catalysed by N-acetylmuramate 1-kinase: RZ517_01035.

This pathway is Biosynthesis of nucleotide sugars - Roseovarius phycicola.
KEGG pathway rphc01250
Class: Pathway map

Modules complete in this genome
UDP-Glc biosynthesis, Glc => UDP-Glc (M00549)
dTDP-L-Rha biosynthesis, Glc-1P => dTDP-L-Rha (M00793)
UDP-GlcNAc biosynthesis, prokaryotes, Fru-6P => UDP-GlcNAc (M00909)
UDP-MurNAc biosynthesis, Fru-6P => UDP-MurNAc (M00995)
UDP-GlcA/GalA biosynthesis, UDP-Glc => UDP-GlcA => UDP-GalA (M00999)
GDP-L-Col biosynthesis, GDP-Man => GDP-L-Col (M01017)
GDP-Man biosynthesis, Fru-6P => GDP-Man (M01000)
